Pentose phosphate pathway in Enterobacter timonensis DSM 101775
Subsystem of AGORA2 Enterobacter timonensis DSM 101775, a genome-scale metabolic model of Enterobacter timonensis DSM 101775, version 2.01. It holds 25 reactions and 27 genes.

reaction | equation | compartment | EC | gene rule | PMID
Deoxyribokinase | ATP + 2-deoxy-D-ribose -> 2-deoxy-D-ribose 5-phosphate(2-) + ADP + proton | cytosol | 2.7.1.15 | BN3796_RS01465 or BN3796_RS06020 or BN3796_RS01040 | -
2-Deoxy-D-ribose-5-phosphate acetaldehyde-lyase | 2-deoxy-D-ribose 5-phosphate(2-) <-> Acetaldehyde + Glyceraldehyde 3-phosphate | cytosol | 4.1.2.4 | BN3796_RS08280 | -
2-dehydro-3-deoxy-D-gluconate-6-phosphate | 2-Dehydro-3-deoxy-D-gluconate 6-phosphate <-> Glyceraldehyde 3-phosphate + Pyruvate | cytosol | 4.1.2.14 | BN3796_RS16600 | -
Transaldolase | Glyceraldehyde 3-phosphate + Sedoheptulose 7-phosphate <-> D-Erythrose 4-phosphate + D-Fructose 6-phosphate | cytosol | 2.2.1.2 | BN3796_RS19075 or BN3796_RS08405 | -
Sedoheptulose 1,7-bisphosphate D-glyceraldehyde-3-phosphate-lyase | Sedoheptulose 1,7-bisphosphate <-> Dihydroxyacetone phosphate + D-Erythrose 4-phosphate | cytosol | 4.1.2.13 | BN3796_RS04900 or BN3796_RS17795 | -
Transketolase | D-Erythrose 4-phosphate + D-xylulose 5-phosphate(2-) <-> D-Fructose 6-phosphate + Glyceraldehyde 3-phosphate | cytosol | 2.2.1.1 | (BN3796_RS19080 or BN3796_RS04885) or BN3796_RS18575 or BN3796_RS18580 | -
Transketolase | alpha-D-Ribose 5-phosphate + D-xylulose 5-phosphate(2-) <-> Glyceraldehyde 3-phosphate + Sedoheptulose 7-phosphate | cytosol | 2.2.1.1 | (BN3796_RS04885 or BN3796_RS19080) or BN3796_RS18575 or BN3796_RS18580 | -
ATPSedoheptulose 7-phosphate 1-phosphotransferase | ATP + Sedoheptulose 7-phosphate -> ADP + proton + Sedoheptulose 1,7-bisphosphate | cytosol | 2.7.1.11 | BN3796_RS00230 | -
2-Deoxy-D-Ribose 1-Phosphate 1, 5-Phosphomutase Ec:5.4.2.7 | 2-Deoxy-D-ribose 1-phosphate <-> 2-deoxy-D-ribose 5-phosphate(2-) | cytosol | 5.4.2.7 | BN3796_RS08290 | -
Glucose 6-Phosphate Dehydrogenase | D-Glucose 6-phosphate + Nicotinamide adenine dinucleotide phosphate <-> 6-phospho-D-glucono-1,5-lactone + proton + Nicotinamide adenine dinucleotide phosphate - reduced | cytosol | 1.1.1.363, 1.1.1.49 | BN3796_RS16610 | -
6-Phosphogluconolactonase | 6-phospho-D-glucono-1,5-lactone + Water -> 6-Phospho-D-gluconate + proton | cytosol | 3.1.1.31 | BN3796_RS11270 | -
6-phosphogluconate dehydratase | 6-Phospho-D-gluconate -> 2-Dehydro-3-deoxy-D-gluconate 6-phosphate + Water | cytosol | 4.2.1.12 | BN3796_RS16605 | -
Phosphogluconate Dehydrogenase | 6-Phospho-D-gluconate + Nicotinamide adenine dinucleotide phosphate -> Carbon dioxide + Nicotinamide adenine dinucleotide phosphate - reduced + D-ribulose 5-phosphate(2-) | cytosol | 1.1.1.351, 1.1.1.44 | BN3796_RS17555 or BN3796_RS17555 | -
Ribulose 5-Phosphate 3-Epimerase | D-ribulose 5-phosphate(2-) <-> D-xylulose 5-phosphate(2-) | cytosol | 5.1.3.1 | BN3796_RS02950 | -
Ribose-5-Phosphate Isomerase | alpha-D-Ribose 5-phosphate <-> D-ribulose 5-phosphate(2-) | cytosol | 5.3.1.6 | BN3796_RS04925 | -
phosphogluconate dehydrogenase, NAD-dependent | 6-Phospho-D-gluconate + Nicotinamide adenine dinucleotide -> Carbon dioxide + Nicotinamide adenine dinucleotide - reduced + D-ribulose 5-phosphate(2-) | cytosol | - | BN3796_RS17555 | -
Glucose dehydrogenase (ubiquinone-8 as acceptor), periplasmatic | D-glucose [periplasm] + Water [periplasm] + Ubiquinone-8 [cytosol] -> D-gluconate [periplasm] + proton [periplasm] + Ubiquinol-8 [cytosol] | several | - | - | -
gluconokinase | ATP + D-gluconate -> 6-Phospho-D-gluconate + ADP + proton | cytosol | 2.7.1.12 | BN3796_RS06860 | -
Phosphopentomutase | alpha-D-Ribose 1-phosphate <-> alpha-D-Ribose 5-phosphate | cytosol | 5.4.2.-, 5.4.2.2, 5.4.2.7 | BN3796_RS08290 | -
Phosphoribosylpyrophosphate Synthetase | ATP + alpha-D-Ribose 5-phosphate <-> AMP + proton + 5-Phospho-alpha-D-ribose 1-diphosphate | cytosol | 2.7.6.1 | BN3796_RS16115 | -
ribose-1,5-bisphosphokinase | ATP + D-Ribose 1,5-bisphosphate -> ADP + 5-Phospho-alpha-D-ribose 1-diphosphate | cytosol | 2.7.4.23 | BN3796_RS02800 | -
Ribokinase | ATP + D-ribose -> ADP + proton + alpha-D-Ribose 5-phosphate | cytosol | 2.7.1.15 | BN3796_RS01040 or BN3796_RS06020 or BN3796_RS01465 | -
D-Ribulokinase | ATP + D-ribulose -> ADP + proton + D-ribulose 5-phosphate(2-) | cytosol | 2.7.1.47 | BN3796_RS08640 or BN3796_RS19470 | -
L-ribulokinase (L-ribulose) | ATP + L-Ribulose -> ADP + proton + L-Ribulose 5-phosphate | cytosol | 2.7.1.16 | BN3796_RS08640 | -
Xylulokinase | ATP + D-xylulose -> ADP + proton + D-xylulose 5-phosphate(2-) | cytosol | 2.7.1.17 | BN3796_RS02015 | -

Genes: BN3796_RS01465, BN3796_RS06020, BN3796_RS01040, BN3796_RS08280, BN3796_RS16600, BN3796_RS16605, BN3796_RS04900, BN3796_RS17795, BN3796_RS16610, BN3796_RS17555, BN3796_RS06860, BN3796_RS00230, BN3796_RS11270, BN3796_RS08290, BN3796_RS16115, BN3796_RS02800, BN3796_RS08640, BN3796_RS19470, BN3796_RS02950, BN3796_RS04925, BN3796_RS19075, BN3796_RS08405, BN3796_RS04885, BN3796_RS19080, BN3796_RS18575, BN3796_RS18580, BN3796_RS02015